AGORA2 Pseudomonas fluorescens NCIMB 11764: Beta-alanine metabolism
Organism: Pseudomonas fluorescens NCIMB 11764
5 reactions and 21 genes.
Reactions are grouped by the subsystem they have in other AGORA2 strains.

1. Aminobutyraldehyde Dehydrogenase (ABUTD), EC 1.2.1.-, 1.2.1.19, 1.2.1.3
   4-Aminobutanal + H2O + NAD+ => 4-Aminobutanoate + 2 H+ + NADH  (cytoplasm)
   Genes: B723_RS01365 or B723_RS18365 or B723_RS18850 or B723_RS27400 or B723_RS25540 or B723_RS18290 or B723_RS28095 or B723_RS21765 or B723_RS25060 or B723_RS00800 or B723_RS23350 or B723_RS21290 or B723_RS04010 or B723_RS03100 or B723_RS11065 or B723_RS11040 or B723_RS24175

2. 4-Aminobutyraldehyde:nad[c]+ oxidoreductase (ABUTR), EC 1.2.1.3
   4-Aminobutanal + H2O + NADP+ <=> 4-Aminobutanoate + 2 H+ + NADPH  (cytoplasm)
   Genes: B723_RS27400 or B723_RS25540 or B723_RS01365 or B723_RS18365 or B723_RS18850 or B723_RS21290 or B723_RS04010 or B723_RS03100 or B723_RS00800 or B723_RS23350 or B723_RS21765 or B723_RS25060 or B723_RS28095 or B723_RS18290

3. Aspartate 1-Decarboxylase (ASP1DC), EC 4.1.1.11, 4.1.1.15
   L-aspartate + H+ => beta-alanine + CO2  (cytoplasm)
   Genes: 1221522.3.4695.peg

4. B-alanine-pyruvate aminotransferase (APATr), EC 2.6.1.18
   beta-alanine + Pyruvate <=> L-alanine + 3-oxopropanoate  (cytoplasm)
   Genes: B723_RS00795 or B723_RS08925 or B723_RS03390

5. Beta-Aminopropion Aldehyde:NAD+ Oxidoreductase (BAMPPALDOX)
   beta-Aminopropion aldehyde + H2O + NAD+ => beta-alanine + 2 H+ + NADH  (cytoplasm)
   Genes: B723_RS00800 or B723_RS23350 or B723_RS03100 or B723_RS04010 or B723_RS21290 or B723_RS28095 or B723_RS18290 or B723_RS25060 or B723_RS21765 or B723_RS25540 or B723_RS27400 or B723_RS18365 or B723_RS18850 or B723_RS01365